One subsystem of sone (cdanielmachado/carveme), a genome-scale metabolic model of Shewanella oneidensis MR-1: 11 reactions and 10 genes.
The model file names no subsystems; reactions are grouped by the subsystem or pathway that their identifiers have in BiGG, VMH, KEGG or MetaCyc, so a group may be only a fragment of its pathway.

1. Glucose 6-phosphate dehydrogenase, EC 1.1.1.49
   D-Glucose 6-phosphate + NADP+ <=> 6-phospho-D-glucono-1,5-lactone + H+ + NADPH  (cytosol)
   Genes: SO2489

2. 6-phosphogluconolactonase, EC 3.1.1.31
   6-phospho-D-glucono-1,5-lactone + H2O => 6-Phospho-D-gluconate + H+  (cytosol)
   Genes: SO2488

3. 6-phosphogluconate dehydratase, EC 4.2.1.12
   6-Phospho-D-gluconate => 2-Dehydro-3-deoxy-D-gluconate 6-phosphate + H2O  (cytosol)
   Genes: SO2487

4. 2-dehydro-3-deoxy-phosphogluconate aldolase, EC 4.1.2.55
   2-Dehydro-3-deoxy-D-gluconate 6-phosphate => Glyceraldehyde 3-phosphate + Pyruvate  (cytosol)
   Genes: SO2486

5. Transaldolase, EC 2.2.1.2
   Glyceraldehyde 3-phosphate + Sedoheptulose 7-phosphate <=> D-Erythrose 4-phosphate + D-Fructose 6-phosphate  (cytosol)
   Genes: SO3546

6. Transketolase, EC 2.2.1.1
   D-Erythrose 4-phosphate + D-Xylulose 5-phosphate <=> D-Fructose 6-phosphate + Glyceraldehyde 3-phosphate  (cytosol)
   Genes: SO0930

7. Transketolase, EC 2.2.1.1
   Alpha-D-Ribose 5-phosphate + D-Xylulose 5-phosphate <=> Glyceraldehyde 3-phosphate + Sedoheptulose 7-phosphate  (cytosol)
   Genes: SO0930

8. Phosphogluconate dehydrogenase, EC 1.1.1.44
   6-Phospho-D-gluconate + NADP+ => CO2 + NADPH + D-Ribulose 5-phosphate  (cytosol)
   Genes: SO1902

9. Ribulose 5-phosphate 3-epimerase, EC 5.1.3.1
   D-Ribulose 5-phosphate <=> D-Xylulose 5-phosphate  (cytosol)
   Genes: SO0292

10. Ribose-5-phosphate isomerase, EC 5.3.1.6
   Alpha-D-Ribose 5-phosphate <=> D-Ribulose 5-phosphate  (cytosol)
   Genes: SO1150

11. Glucose 6 phosphate isomerase, EC 5.3.1.9
   D-Glucose 6-phosphate <=> Beta D glucose 6 phosphate  (cytosol)
   Genes: SO3547

Genes: SO2486, SO2487, SO2489, SO3547, SO1902, SO2488, SO0292, SO1150, SO3546, SO0930

Subsystem: Pentose phosphate pathway